purine ribonucleosides degradation in an organism or community that the file does not name
Subsystem of Negativibacillus_faecipullorum_corn_gapFilled_adapted (ParkinsonLab/Chicken_microbiome), a genome-scale metabolic model of an organism or community that the file does not name. It holds 13 reactions and 1 gene.

reaction | equation | compartment | EC | gene rule | PMID
rxn01138_c0: Adenosine:phosphate alpha-D-ribosyltransferase | Phosphate + Adenosine ⇌ Adenine + Ribose 1-phosphate | cytosol | 2.4.2.1 | k141_336_1426_740 | -
rxn01859_c0: Deoxyadenosine:orthophosphate ribosyltransferase | Phosphate + Deoxyadenosine ⇌ Adenine + deoxyribose-1-phosphate | cytosol | 2.4.2.1 | k141_336_1426_740 | -
rxn01446_c0: Deoxyguanosine:orthophosphate ribosyltransferase | Phosphate + Deoxyguanosine ⇌ Guanine + deoxyribose-1-phosphate | cytosol | 2.4.2.1 | k141_336_1426_740 | -
rxn01548_c0: guanosine:phosphate alpha-D-ribosyltransferase | Phosphate + Guanosine ⇌ Ribose 1-phosphate + Guanine | cytosol | 2.4.2.1 | k141_336_1426_740 | -
rxn00778_c0: D-Ribose 1,5-phosphomutase | Ribose 1-phosphate ⇌ ribose-5-phosphate | cytosol | 5.4.2.2, 2.7.5.1 | - | -
rxn01358_c0: inosine:phosphate alpha-D-ribosyltransferase | Phosphate + Inosine ⇌ Ribose 1-phosphate + HYXN | cytosol | 2.4.2.1 | k141_336_1426_740 | -
rxn01985_c0: Deoxyinosine:orthophosphate ribosyltransferase | Phosphate + Deoxyinosine ⇌ HYXN + deoxyribose-1-phosphate | cytosol | 2.4.2.1 | k141_336_1426_740 | -
rxn01799_c0: deoxyuridine:orthophosphate 2-deoxy-D-ribosyltransferase | Phosphate + Deoxyuridine ⇌ Uracil + deoxyribose-1-phosphate | cytosol | 2.4.2.1 | k141_336_1426_740 | -
rxn01684_c0: purine-nucleoside:phosphate ribosyltransferase | Phosphate + Nebularine ⇌ Ribose 1-phosphate + Purine | cytosol | 2.4.2.1 | k141_336_1426_740 | -
rxn15115_c0: D-Ribose 1,5-phosphomutase | Ribose 1-phosphate ⇌ alpha-D-Ribose 5-phosphate | cytosol | 5.4.2.2, 2.7.5.1 | - | -
rxn01646_c0: N-Ribosylnicotinamide:orthophosphate ribosyltransferase | Phosphate + N-Ribosylnicotinamide → H+ + Ribose 1-phosphate + Nicotinamide | cytosol | 2.4.2.1 | k141_336_1426_740 | -
rxn01647_c0: Nicotinate D-ribonucleoside:orthophosphate ribosyltransferase | Phosphate + Nicotinate D-ribonucleoside → H+ + Ribose 1-phosphate + Niacin | cytosol | 2.4.2.1 | k141_336_1426_740 | -
rxn01649_c0: Xanthosine:orthophosphate ribosyltransferase | Phosphate + Xanthosine → Ribose 1-phosphate + XAN | cytosol | 2.4.2.1 | k141_336_1426_740 | -